A KEGG organism pathway
Organism: Spirosoma radiotolerans (Prokaryotes > Bacteria > Bacteroidota > Spirosoma)
Projected from a reference pathway through KEGG orthologs, so not all of it need apply to this organism.
Only part of this genome's gene assignments is listed here. (part 1 of 2)

## Reaction sequence 1
(1) L-Glutamate => L-Glutamyl-tRNA(Glu). tRNA(Glu) + L-Glutamate + ATP <=> L-Glutamyl-tRNA(Glu) + Diphosphate + AMP (R05578, EC 6.1.1.17). Catalysed by glutamyl-tRNA synthetase: SD10_00700.
(2) L-Glutamyl-tRNA(Glu) => (S)-4-Amino-5-oxopentanoate. L-Glutamyl-tRNA(Glu) + NADPH + H+ <=> (S)-4-Amino-5-oxopentanoate + tRNA(Glu) + NADP+ (R04109, EC 1.2.1.70). Catalysed by glutamyl-tRNA reductase: SD10_20035.
(3) (S)-4-Amino-5-oxopentanoate => 5-Aminolevulinate. 5-Aminolevulinate <=> (S)-4-Amino-5-oxopentanoate (R02272, EC 5.4.3.8). Catalysed by glutamate-1-semialdehyde 2,1-aminomutase: SD10_12280.
(4) 5-Aminolevulinate => Porphobilinogen. 2 5-Aminolevulinate <=> Porphobilinogen + 2 H2O (R00036, EC 4.2.1.24). Catalysed by porphobilinogen synthase: SD10_25995.
(5) Porphobilinogen => Hydroxymethylbilane. 4 Porphobilinogen + H2O <=> Hydroxymethylbilane + 4 Ammonia (R00084, EC 2.5.1.61). Catalysed by hydroxymethylbilane synthase: SD10_00215.
(6) Hydroxymethylbilane => Uroporphyrinogen III. Hydroxymethylbilane <=> Uroporphyrinogen III + H2O (R03165, EC 4.2.1.75). Catalysed by uroporphyrinogen-III synthase: SD10_17335.
(7) Uroporphyrinogen III => Coproporphyrinogen III. Uroporphyrinogen III <=> Coproporphyrinogen III + 4 CO2 (R03197, EC 4.1.1.37). Catalysed by uroporphyrinogen decarboxylase: hemE (SD10_03305).
(8) Coproporphyrinogen III => Protoporphyrinogen IX. Coproporphyrinogen III + Oxygen <=> Protoporphyrinogen IX + 2 CO2 + 2 H2O (R03220, EC 1.3.3.3). Catalysed by coproporphyrinogen III oxidase: SD10_11365. Alternatively: Coproporphyrinogen III + 2 S-Adenosyl-L-methionine <=> Protoporphyrinogen IX + 2 CO2 + 2 L-Methionine + 2 5'-Deoxyadenosine (R06895, EC 1.3.98.3). Catalysed by oxygen-independent coproporphyrinogen III oxidase: SD10_23685.
(9) Protoporphyrinogen IX => Protoporphyrin. Protoporphyrinogen IX + 3 Oxygen <=> Protoporphyrin + 3 Hydrogen peroxide (R03222, EC 1.3.3.4). Catalysed by protoporphyrinogen/coproporphyrinogen III oxidase: SD10_01170.
(10) Protoporphyrin => Heme. Protoporphyrin + Fe2+ <=> Heme + 2 H+ (R00310, EC 4.98.1.1). Catalysed by protoporphyrin/coproporphyrin ferrochelatase: SD10_06475.

## Reaction sequence 2 (genes listed for only part of it)
(1) GTP => Formamidopyrimidine nucleoside triphosphate. GTP + H2O <=> Formamidopyrimidine nucleoside triphosphate (R00428, EC 3.5.4.16). Catalysed by GTP cyclohydrolase IA: SD10_18210.
(2) Formamidopyrimidine nucleoside triphosphate => 2,5-Diaminopyrimidine nucleoside triphosphate. Formamidopyrimidine nucleoside triphosphate + H2O <=> 2,5-Diaminopyrimidine nucleoside triphosphate + Formate (R05046, EC 3.5.4.16). Catalysed by GTP cyclohydrolase IA: SD10_18210.
(3) 2,5-Diaminopyrimidine nucleoside triphosphate <=> 2,5-Diamino-6-(5'-triphosphoryl-3',4'-trihydroxy-2'-oxopentyl)-amino-4-oxopyrimidine (R05048, EC 3.5.4.16). Catalysed by GTP cyclohydrolase IA: SD10_18210.
(4) 2,5-Diamino-6-(5'-triphosphoryl-3',4'-trihydroxy-2'-oxopentyl)-amino-4-oxopyrimidine => 7,8-Dihydroneopterin 3'-triphosphate. 7,8-Dihydroneopterin 3'-triphosphate + H2O <=> 2,5-Diamino-6-(5'-triphosphoryl-3',4'-trihydroxy-2'-oxopentyl)-amino-4-oxopyrimidine (R04639, EC 3.5.4.16). Catalysed by GTP cyclohydrolase IA: SD10_18210.
(5) 7,8-Dihydroneopterin 3'-triphosphate => Dihydroneopterin phosphate. Reaction R04638.
(6) Dihydroneopterin phosphate => 7,8-Dihydroneopterin. Reaction R04621.
Alternative to steps 5-6: 7,8-Dihydroneopterin 3'-triphosphate => 7,8-Dihydroneopterin. 7,8-Dihydroneopterin 3'-triphosphate + 3 H2O <=> 7,8-Dihydroneopterin + 3 Orthophosphate (R04620, EC 3.1.3.1). Catalysed by alkaline phosphatase D: SD10_04500, SD10_23465.
(7) 7,8-Dihydroneopterin => 6-(Hydroxymethyl)-7,8-dihydropterin. 7,8-Dihydroneopterin <=> Glycolaldehyde + 6-(Hydroxymethyl)-7,8-dihydropterin (R03504, EC 4.1.2.25). Catalysed by 7,8-dihydroneopterin aldolase/epimerase/oxygenase: SD10_25100.
(8) 6-(Hydroxymethyl)-7,8-dihydropterin => 6-Hydroxymethyl-7,8-dihydropterin diphosphate. ATP + 6-(Hydroxymethyl)-7,8-dihydropterin <=> AMP + 6-Hydroxymethyl-7,8-dihydropterin diphosphate (R03503, EC 2.7.6.3). Catalysed by 2-amino-4-hydroxy-6-hydroxymethyldihydropteridine diphosphokinase: SD10_23860.
(9) From the product of step 7: 6-(Hydroxymethyl)-7,8-dihydropterin => Dihydropteroate. 6-(Hydroxymethyl)-7,8-dihydropterin + 4-Aminobenzoate <=> Dihydropteroate + H2O (R03066, EC 2.5.1.15). Catalysed by dihydropteroate synthase: SD10_13145.
(10) From the product of step 8: 6-Hydroxymethyl-7,8-dihydropterin diphosphate => Dihydropteroate. 6-Hydroxymethyl-7,8-dihydropterin diphosphate + 4-Aminobenzoate <=> Diphosphate + Dihydropteroate (R03067, EC 2.5.1.15). Catalysed by dihydropteroate synthase: SD10_13145.
(11) Dihydropteroate => Dihydrofolate. ATP + Dihydropteroate + L-Glutamate <=> ADP + Orthophosphate + Dihydrofolate (R02237, EC 6.3.2.12, 6.3.2.17). Catalysed by dihydrofolate synthase / folylpolyglutamate synthase: SD10_12360.
(12) Dihydrofolate <=> Tetrahydrofolate. Tetrahydrofolate + NAD+ <=> Dihydrofolate + NADH + H+ (R00936, EC 1.5.1.3). Catalysed by dihydrofolate reductase: SD10_06875. Alternatively: Tetrahydrofolate + NADP+ <=> Dihydrofolate + NADPH + H+ (R00939, EC 1.5.1.3). Catalysed by dihydrofolate reductase: SD10_06875.

## Reaction sequence 3
(1) UMP <=> UDP. ATP + UMP <=> ADP + UDP (R00158, EC 2.7.4.22). Catalysed by uridylate kinase: pyrH (SD10_09900).
(2) UDP <=> UTP. ATP + UDP <=> ADP + UTP (R00156, EC 2.7.4.6). Catalysed by nucleoside-diphosphate kinase: SD10_22875.
(3) UTP => CTP. ATP + UTP + Ammonia <=> ADP + Orthophosphate + CTP (R00571, EC 6.3.4.2). Catalysed by CTP synthase: SD10_12265. Alternatively: ATP + UTP + L-Glutamine + H2O <=> ADP + Orthophosphate + CTP + L-Glutamate (R00573, EC 6.3.4.2). Catalysed by CTP synthase: SD10_12265.
(4) CTP <=> CDP. ATP + CDP <=> ADP + CTP (R00570, EC 2.7.4.6). Catalysed by nucleoside-diphosphate kinase: SD10_22875.

## Reaction sequence 4
(1) L-Aspartate => Iminoaspartate. L-Aspartate + Oxygen <=> Iminoaspartate + Hydrogen peroxide (R00481, EC 1.4.3.16). Catalysed by L-aspartate oxidase: SD10_27975.
(2) Iminoaspartate => Quinolinate. Quinolinate + 2 H2O + Orthophosphate <=> Iminoaspartate + Glycerone phosphate (R04292, EC 2.5.1.72). Catalysed by quinolinate synthase: SD10_27980.
(3) Quinolinate => Nicotinate D-ribonucleotide. Nicotinate D-ribonucleotide + Diphosphate + CO2 <=> Quinolinate + 5-Phospho-alpha-D-ribose 1-diphosphate (R03348, EC 2.4.2.19). Catalysed by nicotinate-nucleotide pyrophosphorylase (carboxylating): SD10_27840.
(4) Nicotinate D-ribonucleotide => Deamino-NAD+. ATP + Nicotinate D-ribonucleotide <=> Diphosphate + Deamino-NAD+ (R03005, EC 2.7.7.18). Catalysed by nicotinate-nucleotide adenylyltransferase: SD10_26875.
(5) Deamino-NAD+ => NAD+. ATP + Deamino-NAD+ + L-Glutamine + H2O <=> AMP + Diphosphate + NAD+ + L-Glutamate (R00257, EC 6.3.5.1). Catalysed by NAD+ synthase (glutamine-hydrolysing): SD10_06440.

## Reaction sequence 5
(1) L-Valine <=> 3-Methyl-2-oxobutanoic acid. L-Valine + 2-Oxoglutarate <=> 3-Methyl-2-oxobutanoic acid + L-Glutamate (R01214, EC 2.6.1.42). Catalysed by branched-chain amino acid aminotransferase: SD10_17895.
(2) 3-Methyl-2-oxobutanoic acid => 2-Dehydropantoate. 5,10-Methylenetetrahydrofolate + 3-Methyl-2-oxobutanoic acid + H2O <=> Tetrahydrofolate + 2-Dehydropantoate (R01226, EC 2.1.2.11). Catalysed by 3-methyl-2-oxobutanoate hydroxymethyltransferase: SD10_23840.
(3) 2-Dehydropantoate => (R)-Pantoate. (R)-Pantoate + NADP+ <=> 2-Dehydropantoate + NADPH + H+ (R02472, EC 1.1.1.169). Catalysed by 2-dehydropantoate 2-reductase: SD10_14625.
(4) New starting compound: L-Aspartate => beta-Alanine. L-Aspartate <=> beta-Alanine + CO2 (R00489, EC 4.1.1.11). Catalysed by aspartate 1-decarboxylase: SD10_19380.
(5) (R)-Pantoate + beta-Alanine => Pantothenate. ATP + (R)-Pantoate + beta-Alanine <=> AMP + Diphosphate + Pantothenate (R02473, EC 6.3.2.1). Catalysed by pantoate--beta-alanine ligase: SD10_24060.

## Reaction sequence 6
(1) Pantothenate => D-4'-Phosphopantothenate. ATP + Pantothenate <=> ADP + D-4'-Phosphopantothenate (R03018, EC 2.7.1.33). Catalysed by type III pantothenate kinase: SD10_16675, SD10_21385.
(2) D-4'-Phosphopantothenate => (R)-4'-Phosphopantothenoyl-L-cysteine. CTP + D-4'-Phosphopantothenate + L-Cysteine <=> CMP + Diphosphate + (R)-4'-Phosphopantothenoyl-L-cysteine (R04231, EC 6.3.2.5). Catalysed by phosphopantothenoylcysteine decarboxylase / phosphopantothenate---cysteine ligase: SD10_16635.
(3) (R)-4'-Phosphopantothenoyl-L-cysteine => Pantetheine 4'-phosphate. (R)-4'-Phosphopantothenoyl-L-cysteine <=> Pantetheine 4'-phosphate + CO2 (R03269, EC 4.1.1.36). Catalysed by phosphopantothenoylcysteine decarboxylase / phosphopantothenate---cysteine ligase: SD10_16635.
(4) Pantetheine 4'-phosphate => Dephospho-CoA. ATP + Pantetheine 4'-phosphate <=> Diphosphate + Dephospho-CoA (R03035, EC 2.7.7.3). Catalysed by pantetheine-phosphate adenylyltransferase: SD10_14090.
(5) Dephospho-CoA => CoA. ATP + Dephospho-CoA <=> ADP + CoA (R00130, EC 2.7.1.24). Catalysed by dephospho-CoA kinase: SD10_21680.

## Reaction sequence 7
(1) Pimeloyl-[acyl-carrier protein] => 8-Amino-7-oxononanoate. Pimeloyl-[acyl-carrier protein] + L-Alanine <=> 8-Amino-7-oxononanoate + Acyl-carrier protein + CO2 (R10124, EC 2.3.1.47). Catalysed by 8-amino-7-oxononanoate synthase: SD10_21565, SD10_26815.
(2) New starting compound: Pimeloyl-CoA => 8-Amino-7-oxononanoate. Pimeloyl-CoA + L-Alanine <=> 8-Amino-7-oxononanoate + CoA + CO2 (R03210, EC 2.3.1.47). Catalysed by 8-amino-7-oxononanoate synthase: SD10_21565, SD10_26815.
(3) 8-Amino-7-oxononanoate => 7,8-Diaminononanoate. S-Adenosyl-L-methionine + 8-Amino-7-oxononanoate <=> S-Adenosyl-4-methylthio-2-oxobutanoate + 7,8-Diaminononanoate (R03231, EC 2.6.1.62). Catalysed by adenosylmethionine---8-amino-7-oxononanoate aminotransferase: SD10_23490.
(4) 7,8-Diaminononanoate => Dethiobiotin. ATP + 7,8-Diaminononanoate + CO2 <=> ADP + Orthophosphate + Dethiobiotin (R03182, EC 6.3.3.3). Catalysed by dethiobiotin synthetase: SD10_26810.
(5) Dethiobiotin => Biotin. Dethiobiotin + Sulfur donor + 2 S-Adenosyl-L-methionine + 2 e- + 2 H+ <=> Biotin + 2 L-Methionine + 2 5'-Deoxyadenosine (R01078, EC 2.8.1.6). Catalysed by biotin synthase: SD10_09810.

## Reaction sequence 8
(1) GTP => (8S)-3',8-Cyclo-7,8-dihydroguanosine 5'-triphosphate. GTP + S-Adenosyl-L-methionine + Reduced acceptor <=> (8S)-3',8-Cyclo-7,8-dihydroguanosine 5'-triphosphate + 5'-Deoxyadenosine + L-Methionine + Acceptor (R09394, EC 4.1.99.22). Catalysed by GTP 3',8-cyclase: SD10_22155.
(2) (8S)-3',8-Cyclo-7,8-dihydroguanosine 5'-triphosphate => Precursor Z. (8S)-3',8-Cyclo-7,8-dihydroguanosine 5'-triphosphate + H2O <=> Precursor Z + Diphosphate (R11372, EC 4.6.1.17). Catalysed by cyclic pyranopterin monophosphate synthase: SD10_14825.
(3) Precursor Z => Molybdopterin. Precursor Z + 2 Thiocarboxy-[sulfur-carrier protein] <=> Molybdopterin + 2 Sulfur-carrier protein (R09395, EC 2.8.1.12). Catalysed by molybdopterin synthase catalytic subunit: SD10_07425.
(4) Molybdopterin => Adenylated molybdopterin. ATP + Molybdopterin <=> Diphosphate + Adenylated molybdopterin (R09726, EC 2.7.7.75). Catalysed by molybdopterin adenylyltransferase: SD10_25645.
(5) Adenylated molybdopterin => Molybdoenzyme molybdenum cofactor. Adenylated molybdopterin + Molybdate <=> Molybdoenzyme molybdenum cofactor + AMP + H2O (R09735, EC 2.10.1.1). Catalysed by molybdopterin molybdotransferase: SD10_14830.

## Reaction sequence 9
(1) IMP => N6-(1,2-Dicarboxyethyl)-AMP. GTP + IMP + L-Aspartate <=> GDP + Orthophosphate + N6-(1,2-Dicarboxyethyl)-AMP (R01135, EC 6.3.4.4). Catalysed by adenylosuccinate synthase: SD10_10350.
(2) N6-(1,2-Dicarboxyethyl)-AMP => AMP. N6-(1,2-Dicarboxyethyl)-AMP <=> Fumarate + AMP (R01083, EC 4.3.2.2). Catalysed by adenylosuccinate lyase: SD10_23150.
(3) AMP => ADP. ATP + AMP <=> 2 ADP (R00127, EC 2.7.4.3). Catalysed by adenylate kinase: SD10_28135.
(4) ADP => ATP. ATP + NDP <=> ADP + Nucleoside triphosphate (R00331, EC 2.7.4.6). Catalysed by nucleoside-diphosphate kinase: SD10_22875.

## Reaction sequence 10
(1) Octanoyl-[acp] => [Lipoyl-carrier protein E2]-N6-octanoyl-L-lysine. Octanoyl-[acp] + Lipoyl-carrier protein E2 <=> [Lipoyl-carrier protein E2]-N6-octanoyl-L-lysine + Acyl-carrier protein (R12427, EC 2.3.1.181). Catalysed by lipoyl(octanoyl) transferase: SD10_24935.
(2) [Lipoyl-carrier protein E2]-N6-octanoyl-L-lysine => Enzyme N6-(dihydrolipoyl)lysine. [Lipoyl-carrier protein E2]-N6-octanoyl-L-lysine + [Fe-S] cluster scaffold protein carrying a [4Fe-4S]2+ cluster + 2 S-Adenosyl-L-methionine + 2 Reduced [2Fe-2S] ferredoxin + 8 H+ <=> Enzyme N6-(dihydrolipoyl)lysine + [Fe-S] cluster scaffold protein + 2 Hydrogen sulfide + 4 Fe2+ + 2 L-Methionine + 2 5'-Deoxyadenosine + 2 Oxidized [2Fe-2S] ferredoxin (R12423, EC 2.8.1.8). Catalysed by lipoyl synthase: SD10_05620.
(3) From the substrate of step 1: Octanoyl-[acp] => [Glycine cleavage system H]-N6-octanoyl-L-lysine. Octanoyl-[acp] + Glycine cleavage system H <=> [Glycine cleavage system H]-N6-octanoyl-L-lysine + Acyl-carrier protein (R12428, EC 2.3.1.181). Catalysed by lipoyl(octanoyl) transferase: SD10_24935.
(4) [Glycine cleavage system H]-N6-octanoyl-L-lysine => Dihydrolipoylprotein. [Glycine cleavage system H]-N6-octanoyl-L-lysine + [Fe-S] cluster scaffold protein carrying a [4Fe-4S]2+ cluster + 2 S-Adenosyl-L-methionine + 2 Reduced [2Fe-2S] ferredoxin + 8 H+ <=> Dihydrolipoylprotein + [Fe-S] cluster scaffold protein + 2 Hydrogen sulfide + 4 Fe2+ + 2 L-Methionine + 2 5'-Deoxyadenosine + 2 Oxidized [2Fe-2S] ferredoxin (R12424, EC 2.8.1.8). Catalysed by lipoyl synthase: SD10_05620.

## Reaction sequence 11 (genes listed for only part of it)
(1) GTP => 2,5-Diamino-6-(5-phospho-D-ribosylamino)pyrimidin-4(3H)-one. GTP + 4 H2O <=> Formate + 2,5-Diamino-6-(5-phospho-D-ribosylamino)pyrimidin-4(3H)-one + 2 Orthophosphate (R00425, EC 3.5.4.25). Catalysed by 3,4-dihydroxy 2-butanone 4-phosphate synthase / GTP cyclohydrolase II: SD10_21435.
(2) 2,5-Diamino-6-(5-phospho-D-ribosylamino)pyrimidin-4(3H)-one => 5-Amino-6-(5'-phosphoribosylamino)uracil. 2,5-Diamino-6-(5-phospho-D-ribosylamino)pyrimidin-4(3H)-one + H2O <=> 5-Amino-6-(5'-phosphoribosylamino)uracil + Ammonia (R03459, EC 3.5.4.26). Catalysed by diaminohydroxyphosphoribosylaminopyrimidine deaminase / 5-amino-6-(5-phosphoribosylamino)uracil reductase: SD10_15710.
(3) 5-Amino-6-(5'-phosphoribosylamino)uracil => 5-Amino-6-(5'-phospho-D-ribitylamino)uracil. 5-Amino-6-(5'-phospho-D-ribitylamino)uracil + NADP+ <=> 5-Amino-6-(5'-phosphoribosylamino)uracil + NADPH + H+ (R03458, EC 1.1.1.193). Catalysed by diaminohydroxyphosphoribosylaminopyrimidine deaminase / 5-amino-6-(5-phosphoribosylamino)uracil reductase: SD10_15710.
(4) 5-Amino-6-(5'-phospho-D-ribitylamino)uracil => 5-Amino-6-(1-D-ribitylamino)uracil. Reaction R07280.
(5) New starting compound: D-Ribulose 5-phosphate => L-3,4-Dihydroxybutan-2-one 4-phosphate. D-Ribulose 5-phosphate <=> L-3,4-Dihydroxybutan-2-one 4-phosphate + Formate (R07281, EC 4.1.99.12). Catalysed by 3,4-dihydroxy 2-butanone 4-phosphate synthase / GTP cyclohydrolase II: SD10_21435.
(6) 5-Amino-6-(1-D-ribitylamino)uracil + L-3,4-Dihydroxybutan-2-one 4-phosphate => 6,7-Dimethyl-8-(D-ribityl)lumazine. 5-Amino-6-(1-D-ribitylamino)uracil + L-3,4-Dihydroxybutan-2-one 4-phosphate <=> 6,7-Dimethyl-8-(D-ribityl)lumazine + 2 H2O + Orthophosphate (R04457, EC 2.5.1.78). Catalysed by 6,7-dimethyl-8-ribityllumazine synthase: SD10_27410.
(7) 6,7-Dimethyl-8-(D-ribityl)lumazine => Riboflavin. 2 6,7-Dimethyl-8-(D-ribityl)lumazine <=> Riboflavin + 5-Amino-6-(1-D-ribitylamino)uracil (R00066, EC 2.5.1.9). Catalysed by riboflavin synthase: SD10_04780.
(8) Riboflavin => FMN. ATP + Riboflavin <=> ADP + FMN (R00549, EC 2.7.1.26). Catalysed by riboflavin kinase / FMN adenylyltransferase: SD10_18735.
(9) FMN => FAD. ATP + FMN <=> Diphosphate + FAD (R00161, EC 2.7.7.2). Catalysed by riboflavin kinase / FMN adenylyltransferase: SD10_18735.

## Reaction sequence 12 (genes listed for only part of it)
(1) Malonyl-[acyl-carrier protein] => Malonyl-[acp] methyl ester. Reaction R09543.
(2) Malonyl-[acp] methyl ester => 3-Ketoglutaryl-[acp] methyl ester. Malonyl-[acp] methyl ester + Malonyl-[acyl-carrier protein] <=> 3-Ketoglutaryl-[acp] methyl ester + CO2 + Acyl-carrier protein (R10115, EC 2.3.1.179). Catalysed by 3-oxoacyl-[acyl-carrier-protein] synthase II: SD10_02405, SD10_17185, SD10_27935.
(3) 3-Ketoglutaryl-[acp] methyl ester => 3-Hydroxyglutaryl-[acp] methyl ester. 3-Ketoglutaryl-[acp] methyl ester + NADPH + H+ <=> 3-Hydroxyglutaryl-[acp] methyl ester + NADP+ (R10116, EC 1.1.1.100). Catalysed by 3-oxoacyl-[acyl-carrier protein] reductase: SD10_02005, SD10_05770, SD10_14925, SD10_16300, SD10_19665, SD10_23560, SD10_25040.
(4) 3-Hydroxyglutaryl-[acp] methyl ester => Enoylglutaryl-[acp] methyl ester. 3-Hydroxyglutaryl-[acp] methyl ester <=> Enoylglutaryl-[acp] methyl ester + H2O (R10117, EC 4.2.1.59). Catalysed by 3-hydroxyacyl-[acyl-carrier-protein] dehydratase: SD10_17180.
(5) Enoylglutaryl-[acp] methyl ester => Glutaryl-[acp] methyl ester. Enoylglutaryl-[acp] methyl ester + NADPH + H+ <=> Glutaryl-[acp] methyl ester + NADP+ (R10118, EC 1.3.1.10). Catalysed by enoyl-[acyl-carrier protein] reductase I: SD10_23470.
(6) Glutaryl-[acp] methyl ester => 3-Ketopimeloyl-[acp] methyl ester. Glutaryl-[acp] methyl ester + Malonyl-[acyl-carrier protein] <=> 3-Ketopimeloyl-[acp] methyl ester + CO2 + Acyl-carrier protein (R10119, EC 2.3.1.179). Catalysed by 3-oxoacyl-[acyl-carrier-protein] synthase II: SD10_02405, SD10_17185, SD10_27935.
(7) 3-Ketopimeloyl-[acp] methyl ester => 3-Hydroxypimeloyl-[acp] methyl ester. 3-Ketopimeloyl-[acp] methyl ester + NADPH + H+ <=> 3-Hydroxypimeloyl-[acp] methyl ester + NADP+ (R10120, EC 1.1.1.100). Catalysed by 3-oxoacyl-[acyl-carrier protein] reductase: SD10_02005, SD10_05770, SD10_14925, SD10_16300, SD10_19665, SD10_23560, SD10_25040.
(8) 3-Hydroxypimeloyl-[acp] methyl ester => Enoylpimeloyl-[acp] methyl ester. 3-Hydroxypimeloyl-[acp] methyl ester <=> Enoylpimeloyl-[acp] methyl ester + H2O (R10121, EC 4.2.1.59). Catalysed by 3-hydroxyacyl-[acyl-carrier-protein] dehydratase: SD10_17180.
(9) Enoylpimeloyl-[acp] methyl ester => Pimeloyl-[acyl-carrier protein] methyl ester. Enoylpimeloyl-[acp] methyl ester + NADPH + H+ <=> Pimeloyl-[acyl-carrier protein] methyl ester + NADP+ (R10122, EC 1.3.1.10). Catalysed by enoyl-[acyl-carrier protein] reductase I: SD10_23470.

This pathway is Biosynthesis of cofactors - Spirosoma radiotolerans.
KEGG pathway srd01240
Class: Pathway map
